SRR9220600.asm1 (Gibbons-Lab/2021_microbiome_course_data): Histidine metabolism
Organism: an organism or community that the file does not name
13 reactions and 14 genes.
The model file names no subsystems; reactions are grouped by the subsystem or pathway that their identifiers have in BiGG, VMH, KEGG or MetaCyc, so a group may be only a fragment of its pathway.

1. Phosphoribosylpyrophosphate synthetase, EC 2.7.6.1
   ATP + Alpha-D-Ribose 5-phosphate <=> AMP + H+ + 5-Phospho-alpha-D-ribose 1-diphosphate  (cytosol)
   Genes: k141_24_109 or k141_29_10

2. ATP phosphoribosyltransferase, EC 2.4.2.17
   ATP + 5-Phospho-alpha-D-ribose 1-diphosphate => Diphosphate + 1-(5-Phosphoribosyl)-ATP  (cytosol)
   Genes: k141_68_244

3. Phosphoribosyl-ATP pyrophosphatase, EC 3.6.1.31
   H2O + 1-(5-Phosphoribosyl)-ATP => H+ + Diphosphate + 1-(5-Phosphoribosyl)-AMP  (cytosol)
   Genes: k141_35_11 or k141_68_245 or k141_68_251

4. Phosphoribosyl-AMP cyclohydrolase, EC 3.5.4.19
   H2O + 1-(5-Phosphoribosyl)-AMP => 1-(5-Phosphoribosyl)-5-[(5-phosphoribosylamino)methylideneamino]imidazole-4-carboxamide  (cytosol)
   Genes: k141_68_245 or k141_68_251

5. 1-(5-phosphoribosyl)-5-[(5-phosphoribosylamino)methylideneamino)imidazole-4-carboxamide isomerase, EC 5.3.1.16
   1-(5-Phosphoribosyl)-5-[(5-phosphoribosylamino)methylideneamino]imidazole-4-carboxamide <=> 5-[(5-phospho-1-deoxyribulos-1-ylamino)methylideneamino]-1-(5-phosphoribosyl)imidazole-4-carboxamide  (cytosol)
   Genes: k141_68_249

6. Imidazole-glycerol-3-phosphate synthase, EC 2.4.2.-, 4.1.3.-
   L-Glutamine + 5-[(5-phospho-1-deoxyribulos-1-ylamino)methylideneamino]-1-(5-phosphoribosyl)imidazole-4-carboxamide => 5-Amino-1-(5-Phospho-D-ribosyl)imidazole-4-carboxamide + D-erythro-1-(Imidazol-4-yl)glycerol 3-phosphate + L-Glutamate + H+  (cytosol)
   Genes: k141_68_248 or k141_68_250 or (k141_68_248 and k141_68_250)

7. Imidazoleglycerol-phosphate dehydratase, EC 4.2.1.19
   D-erythro-1-(Imidazol-4-yl)glycerol 3-phosphate => H2O + 3-(Imidazol-4-yl)-2-oxopropyl phosphate  (cytosol)
   Genes: k141_68_247

8. Histidinol-phosphate transaminase, EC 2.6.1.9
   L-Glutamate + 3-(Imidazol-4-yl)-2-oxopropyl phosphate => 2-Oxoglutarate + L-Histidinol phosphate  (cytosol)
   Genes: k141_131_35 or k141_68_246 or k141_68_583

9. Histidinol-phosphatase, EC 3.1.3.15
   H2O + L-Histidinol phosphate => L-Histidinol + Phosphate  (cytosol)
   Genes: k141_63_127 or k141_68_247

10. Histidinol dehydrogenase, cytosol, EC 1.1.1.23
   H2O + L-Histidinol + 2 NAD+ => 3 H+ + L-Histidine + 2 NADH  (cytosol)
   Genes: k141_68_245

11. Histidinol dehydrogenase, EC 1.1.1.23
   H2O + L-Histidinol + 2 NAD+ => 3 H+ + L-Histidine + 2 NADH  (cytosol)
   Genes: k141_68_245

12. Histidinol dehydrogenase step (Histidinal forming)
   L-Histidinol + NAD+ <=> H+ + L-histidinal + NADH  (cytosol)
   Genes: k141_68_245

13. Histidinol dehydrogenase (histidine forming)
   H2O + L-histidinal + NAD+ => 2 H+ + L-Histidine + NADH  (cytosol)
   Genes: k141_68_245